Roseobacter-litoralis-strain-B14-M9 (27410/27410-2020-group-project-group11_-roseobacter): Energy Metabolism
Organism: Roseobacter litoralis
8 reactions and 6 genes.
The model file names no subsystems; reactions are grouped by the subsystem or pathway that their identifiers have in BiGG, VMH, KEGG or MetaCyc, so a group may be only a fragment of its pathway.

1. Quinon:iron(III) oxidoreductase (FERIRDe)
   2 Fe3+ [extracellular space] + Ubiquinol [cytosol] => 2 Fe2+ [extracellular space] + 2 H+ [extracellular space] + Ubiquinone [cytosol]

2. Ferredoxin NADH linked hydrogenase (HYDFDN)
   3 H+ + Nicotinamide adenine dinucleotide - reduced + Ferredoxin (reduced form 4:2) => 2 H2 + Nicotinamide adenine dinucleotide + Ferredoxin (oxidized form 4:2)  (cytosol)
   Genes: WP_187430218.1

3. NADH dehydrogenase (NADHDH)
   3 H+ [cytosol] + Nicotinamide adenine dinucleotide - reduced [cytosol] + Ubiquinone [cytosol] => Nicotinamide adenine dinucleotide [cytosol] + 2 H+ [extracellular space] + Ubiquinol [cytosol]
   Genes: WP_187430218.1

4. Succinate dehydrogenase cytochrome b (SUCD3)
   Flavin adenine dinucleotide reduced + Ubiquinone => Flavin adenine dinucleotide oxidized + Ubiquinol  (cytosol)
   Genes: WP_187431628.1

5. Cytochrome-c oxidase (2 protons translocated) periplasm (CYOO2pp), EC 1.9.3.1
   4 H+ [cytosol] + 0.5 O2 [cytosol] + 2 Ferrocytochrome C [cytosol] => H2O [cytosol] + 2 H+ [periplasm] + 2 Ferricytochrome c [cytosol]
   Genes: WP_187428343.1

6. Menaquinone cytochrome oxidoreductase (periplasmic) 3 proton translocated / 2e- (CYTMQOR3pp)
   H+ [cytosol] + Menaquinol 8 [cytosol] + 2 Ferricytochrome c [cytosol] => Menaquinone 8 [cytosol] + 3 H+ [periplasm] + 2 Ferrocytochrome C [cytosol]
   Genes: WP_187429363.1

7. Formate Dehydrogenase (menaquinone-8) (periplasm) 2 protons (FDH5r2pp), EC 1.2.2.1
   3 H+ [cytosol] + Menaquinone 8 [cytosol] + Formate [periplasm] => Menaquinol 8 [cytosol] + CO2 [periplasm] + 2 H+ [periplasm]
   Genes: WP_187428873.1

8. Periplasmic Cytochromes Intracellular cytochrome electron transfer (proton coupled, 1 H+ in) (PPCCYTC1pp)
   H+ [cytosol] + Ferricytochrome c [cytosol] + Periplasmic cytochromes c type - reduced [periplasm] => H+ [periplasm] + Ferrocytochrome C [cytosol] + Periplasmic cytochromes c type oxidized [periplasm]
   Genes: WP_187428825.1

Genes: WP_187428343.1, WP_187429363.1, WP_187428873.1, WP_187430218.1, WP_187428825.1, WP_187431628.1